Glycerolipid metabolism in Fusobacterium hwasookii ChDC F300
Subsystem of 1307444.5 (emmamglass/PATHGENN), a genome-scale metabolic model of Fusobacterium hwasookii ChDC F300. It holds 6 reactions and 5 genes.
The model file names no subsystems; reactions are grouped by the subsystem or pathway that their identifiers have in BiGG, VMH, KEGG or MetaCyc, so a group may be only a fragment of its pathway.
Gene identifiers with a prefix, such as apr:Apre_0330, appear to be sequence matches in KEGG and can belong to other species.

1. ATP:1,2-diacylglycerol 3-phosphotransferase (rxn06139_c), EC 2.7.1.107
   1,2-Diacyl-sn-glycerol + ATP ⇌ ADP + H+ + 1,2-diacyl-sn-glycerol 3-phosphate  (cytosol)
   Genes: apr:Apre_0330

2. D-Glyceraldehyde:Nad+ Oxidoreductase (rxn32139_c), EC 1.2.1.3
   H2O + NAD + D-Glyceraldehyde → Glycerate + NADH + 2 H+  (cytosol)
   Genes: fhw:RN87_05310

3. Diacylglycerol Acylhydrolase (rxn15536_c), EC 3.1.1.3, 3.1.1.79
   H2O + 1,2-Diacyl-sn-glycerol ⇌ Carboxylic acid + H+ + Glyceride  (cytosol)
   Genes: fhw:RN87_05450

4. Monoacylglycerol Acylhydrolase (rxn15667_c), EC 3.1.1.23, 3.1.1.79
   Glyceride + H2O ⇌ Carboxylic acid + H+ + Glycerol  (cytosol)
   Genes: lst:LSS_18828

5. ATP:glycerol 3-phosphotransferase (rxn00615_c), EC 2.7.1.30
   ATP + Glycerol ⇌ ADP + H+ + Glycerol-3-phosphate  (cytosol)
   Genes: fnu:FN1839

6. Triacylglycerol acylhydrolase (rxn15315_c), EC 3.1.1.3
   Triglyceride + H2O ⇌ 1,2-Diacyl-sn-glycerol + H+ + Fatty acid  (cytosol)
   Genes: fhw:RN87_05450